GCF_001421785 (apachecolab/GEM-Generation-Pipeline): Glycine and Serine Metabolism
Organism: an organism or community that the file does not name
11 reactions and 13 genes.
The model file names no subsystems; reactions are grouped by the subsystem or pathway that their identifiers have in BiGG, VMH, KEGG or MetaCyc, so a group may be only a fragment of its pathway.

reaction | equation | compartment | EC | gene rule | PMID
(S)-alpha-hydroxyglutarate dehydrogenase | (S)-2-Hydroxyglutarate + NAD+ <-> 2-Oxoglutarate + H+ + NADH | cytosol | 1.1.1.272, 1.1.1.399 | WP_056427566.1 | -
D-serine dehydrogenase | NADP+ + D-Serine <-> 2-Aminomalonate semialdehyde + H+ + NADPH | cytosol | - | WP_056429119.1 | -
L-serine dehydrogenase | NADP+ + L-Serine <-> 2-Aminomalonate semialdehyde + H+ + NADPH | cytosol | 1.1.1.276 | WP_056429119.1 | -
Homoserine dehydrogenase  NADH   irreversible | L-Aspartate 4-semialdehyde + H+ + NADH -> L-Homoserine + NAD+ | cytosol | 1.1.1.3 | WP_056422744.1 | -
Phosphoglycerate dehydrogenase | 3-Phospho-D-glycerate + NAD+ -> 3-Phosphohydroxypyruvate + H+ + NADH | cytosol | 1.1.1.95 | WP_056421664.1 or WP_056424150.1 | -
Phosphoserine transaminase | 3-Phosphohydroxypyruvate + L-Glutamate -> 2-Oxoglutarate + O-Phospho-L-serine | cytosol | 2.6.1.52 | WP_056421665.1 | -
Phosphoserine phosphatase (L-serine) | H2O + O-Phospho-L-serine -> Phosphate + L-Serine | cytosol | 3.1.3.3 | WP_056425696.1 or (WP_056422995.1 and WP_056425696.1) | -
Glycine hydroxymethyltransferase, reversible | L-Serine + 5,6,7,8-Tetrahydrofolate <-> Glycine + H2O + 5,10-Methylenetetrahydrofolate | cytosol | 2.1.2.1 | WP_056423066.1 | -
Glycine C-acetyltransferase | Acetyl-CoA + Glycine <-> L-2-Amino-3-oxobutanoate + CoA | cytosol | 2.3.1.29, 2.3.1.37 | WP_082441798.1 | -
L-serine deaminase | L-Serine -> Ammonium + Pyruvate | cytosol | 4.3.1.15, 4.3.1.17, 4.3.1.19 | WP_056423529.1 or WP_056427979.1 or WP_235524011.1 | -
D-serine deaminase | D-Serine -> Ammonium + Pyruvate | cytosol | 4.3.1.18 | WP_056427979.1 | -

Genes: WP_056427566.1, WP_056429119.1, WP_056423066.1, WP_082441798.1, WP_056422744.1, WP_056421664.1, WP_056424150.1, WP_056421665.1, WP_056425696.1, WP_056422995.1, WP_056427979.1, WP_056423529.1, WP_235524011.1